A KEGG organism pathway
Organism: Geobacter sulfurreducens KN400 (Prokaryotes > Bacteria > Thermodesulfobacteriota > Geobacter)
The steps and any description are KEGG's general ones. This genome's genes are matched to them by orthology.

## Reactions
Cys-Gly => Glycine + L-Cysteine. Cys-Gly + H2O <=> L-Cysteine + Glycine (R00899, EC 3.4.11.1, 3.4.11.2). Catalysed by leucyl aminopeptidase: pepA (KN400_0300); aminopeptidase N: pepN (KN400_0273).
R-S-Cysteinylglycine => S-Substituted L-cysteine + Glycine. R-S-Cysteinylglycine + H2O <=> S-Substituted L-cysteine + Glycine (R04951, EC 3.4.11.1, 3.4.11.2). Catalysed by leucyl aminopeptidase: pepA; aminopeptidase N: pepN.
NADP+ => NADPH. Isocitrate + NADP+ <=> 2-Oxoglutarate + CO2 + NADPH + H+ (R00267, EC 1.1.1.42). Catalysed by isocitrate dehydrogenase: icd (KN400_1492).
Putrescine => Spermidine. S-Adenosylmethioninamine + Putrescine <=> 5'-Methylthioadenosine + Spermidine (R01920, EC 2.5.1.16). Catalysed by spermidine synthase: KN400_2447.
Cadaverine => Aminopropylcadaverine. S-Adenosylmethioninamine + Cadaverine <=> 5'-Methylthioadenosine + Aminopropylcadaverine (R08359, EC 2.5.1.16). Catalysed by spermidine synthase: KN400_2447.

Name of this pathway: Glutathione metabolism - Geobacter sulfurreducens KN400
KEGG pathway gsk00480
Class: Metabolism > Metabolism of other amino acids
